One subsystem of MegaModel for ASV00012 from 7 GCFs (ModelSEED/ProjectNotebooks), a genome-scale metabolic model of an organism or community that the file does not name: 4 reactions and 8 genes.
The model file names no subsystems; reactions are grouped by the subsystem or pathway that their identifiers have in BiGG, VMH, KEGG or MetaCyc, so a group may be only a fragment of its pathway.

1. 2-dehydro-3-deoxy-phosphogluconate aldolase, EC 4.1.2.14
   4-hydroxy-2-oxoglutarate(2-) <-> glyoxylate + Pyruvate  (cytosol)
   Genes: (HMPREF0981_RS18285 or HMPREF0981_RS15515 or HMPREF0981_RS03040 or HMPREF0981_RS15595 or HMPREF0981_RS22525 or HMPREF0981_RS04580) and (HMPREF0981_RS18285 or HMPREF0981_RS15515 or HMPREF0981_RS03040 or HMPREF0981_RS15595 or HMPREF0981_RS22525 or HMPREF0981_RS04580)
   MetaNetX MNXR1487

2. Glyoxylate Oxidase
   glyoxylate + H2O + NAD+ -> oxalate(2-) + 2 H+ + NADH  (cytosol)
   Genes: HMPREF0981_RS18865
   MetaNetX MNXR100304

3. tartronate semialdehyde reductase irreversible
   2-Hydroxy-3-oxopropanoate + H+ + NADH -> D-glycerate + NAD+  (cytosol)
   Genes: HMPREF0981_RS10285

4. tartronate semialdehyde reductase, NADP, EC 1.1.1.60
   2-Hydroxy-3-oxopropanoate + H+ + NADPH <-> D-glycerate + NADP+  (cytosol)
   Genes: HMPREF0981_RS10285
   MetaNetX MNXR6034

Subsystem: Glyoxylate and dicarboxylate metabolism